Beta-alanine metabolism in Paenisporosarcina sp HGH0030
Subsystem of AGORA2 Paenisporosarcina sp HGH0030, a genome-scale metabolic model of Paenisporosarcina sp HGH0030, version 2.01. It holds 4 reactions and 4 genes.
Reactions are grouped by the subsystem they have in other AGORA2 strains.

1. Aminobutyraldehyde Dehydrogenase, EC 1.2.1.-, 1.2.1.19, 1.2.1.3
   4-Aminobutanal + H2O + NAD+ => 4-Aminobutanoate + 2 H+ + NADH  (cytoplasm)
   Genes: HMPREF1210_RS11225 or HMPREF1210_RS06800 or HMPREF1210_RS11055

2. 4-Aminobutyraldehyde:nad[c]+ oxidoreductase, EC 1.2.1.3
   4-Aminobutanal + H2O + NADP+ <=> 4-Aminobutanoate + 2 H+ + NADPH  (cytoplasm)
   Genes: HMPREF1210_RS11055 or HMPREF1210_RS06800 or HMPREF1210_RS11225

3. Aspartate 1-Decarboxylase, EC 4.1.1.11, 4.1.1.15
   L-aspartate + H+ => beta-alanine + CO2  (cytoplasm)
   Genes: HMPREF1210_RS04330

4. Beta-Aminopropion Aldehyde:NAD+ Oxidoreductase
   beta-Aminopropion aldehyde + H2O + NAD+ => beta-alanine + 2 H+ + NADH  (cytoplasm)
   Genes: HMPREF1210_RS11055 or HMPREF1210_RS06800 or HMPREF1210_RS11225